A KEGG organism pathway
Organism: Acinetobacter sp. DUT-2 (Prokaryotes > Bacteria > other Gammaproteobacteria > Acinetobacter)
Derived from the reference map by orthology, which does not show that the pathway is active here.
Only part of this genome's gene assignments is listed here.

Genes
  ligA (A0J50_13505): DNA ligase (NAD(+)) LigA [K01972; EC 6.5.1.2]
  A0J50_14215: DNA polymerase I [K02335; EC 2.7.7.7]
  A0J50_15275: ATP-dependent DNA helicase PcrA [K03657; EC 5.6.2.4]
  uvrC (A0J50_15940): excinuclease ABC subunit C [K03703]
  A0J50_09370: transcription-repair coupling factor [K03723; EC 5.6.2.4]

The pathway described above: Nucleotide excision repair - Acinetobacter sp. DUT-2
KEGG pathway acw03420
Class: Genetic Information Processing > Replication and repair

Nucleotide excision repair (NER) is a mechanism to recognize and repair bulky DNA damage caused by compounds, environmental carcinogens, and exposure to UV-light. In humans hereditary defects in the NER pathway are linked to at least three diseases: xeroderma pigmentosum (XP), Cockayne syndrome (CS), and trichothiodystrophy (TTD). The repair of damaged DNA involves at least 30 polypeptides within two different sub-pathways of NER known as transcription-coupled repair (TCR-NER) and global genome repair (GGR-NER). TCR refers to the expedited repair of lesions located in the actively transcribed strand of genes by RNA polymerase II (RNAP II). In GGR-NER the first step of damage recognition involves XPC-hHR23B complex together with XPE complex (in prokaryotes, uvrAB complex). The following steps of GGR-NER and TCR-NER are similar.
